MegaModel for ASV00058 from 10 GCFs (ModelSEED/ProjectNotebooks): Fatty acid synthesis
Organism: Limosilactobacillus reuteri MM2-3
66 reactions and 6 genes.
The model file names no subsystems; reactions are grouped by the subsystem or pathway that their identifiers have in BiGG, VMH, KEGG or MetaCyc, so a group may be only a fragment of its pathway.

- 2-methylpropionyl-ACP,isobutyryl-ACP + H+ + Malonyl-[acyl-carrier protein] => 4-methyl-3-oxo-pentanoyl-ACP + acyl carrier protein + CO2 in the cytosol. 2-methylpropionyl-ACPmalonyl-[acyl-carrier-protein] C-acyltransferase (decarboxylating) (EC 2.3.1.41), encoded by 585517.3.peg.896 and 585517.3.peg.900.
- 4-methyl-3-oxo-pentanoyl-ACP + H+ + NADPH <=> 4-methyl-3-hydroxy-pentanoyl-ACP + NADP+ in the cytosol. 4-methyl-3-oxo-pentanoyl-ACPNADP+ oxidoreductase (EC 1.1.1.100), encoded by 585517.3.peg.897.
- 3-methylbutanoyl-ACP,isovaleryl-ACP + H+ + Malonyl-[acyl-carrier protein] => 5-methyl-3-oxo-hexanoyl-ACP + acyl carrier protein + CO2 in the cytosol. 3-methylbutanoyl-ACPmalonyl-[acyl-carrier-protein] C-acyltransferase (decarboxylating) (EC 2.3.1.41), encoded by 585517.3.peg.896 and 585517.3.peg.900.
- 5-methyl-3-oxo-hexanoyl-ACP + H+ + NADPH <=> 5-methyl-3-hydroxy-hexanoyl-ACP + NADP+ in the cytosol. 5-methyl-3-oxo-hexanoyl-ACPNADP+ oxidoreductase (EC 1.1.1.100), encoded by 585517.3.peg.897.
- 5-methyl-3-hydroxy-hexanoyl-ACP => 5-methyl-trans-hex-2-enoyl-ACP + H2O in the cytosol. 5-methyl-3-hydroxy-hexanoyl-ACP hydro-lyase (EC 4.2.1.59), encoded by 585517.3.peg.894 or 585517.3.peg.902.
- 5-methyl-trans-hex-2-enoyl-ACP + H+ + NADH => 5-methyl-hexanoyl-ACP + NAD+ in the cytosol. 5-methyl-trans-hex-2-enoyl-ACPNAD+ oxidoreductase (A-specific) (EC 1.3.1.9), encoded by 585517.3.peg.890.
- 5-methyl-hexanoyl-ACP + H+ + Malonyl-[acyl-carrier protein] => 7-methyl-3-oxo-octanoyl-ACP + acyl carrier protein + CO2 in the cytosol. 5-methyl-hexanoyl-ACPmalonyl-[acyl-carrier-protein] C-acyltransferase (decarboxylating) (EC 2.3.1.41), encoded by 585517.3.peg.896 and 585517.3.peg.900.
- 7-methyl-3-oxo-octanoyl-ACP + H+ + NADPH <=> 7-methyl-3-hydroxy-octanoyl-ACP + NADP+ in the cytosol. 7-methyl-3-oxo-octanoyl-ACPNADP+ oxidoreductase (EC 1.1.1.100), encoded by 585517.3.peg.897.
- 7-methyl-3-hydroxy-octanoyl-ACP => 7-methyl-trans-oct-2-enoyl-ACP + H2O in the cytosol. 7-methyl-3-hydroxy-octanoyl-ACP hydro-lyase (EC 4.2.1.59), encoded by 585517.3.peg.894 or 585517.3.peg.902.
- 7-methyl-trans-oct-2-enoyl-ACP + H+ + NADH => 7-methyl-octanoyl-ACP + NAD+ in the cytosol. 7-methyl-trans-oct-2-enoyl-ACPNAD+ oxidoreductase (A-specific) (EC 1.3.1.9), encoded by 585517.3.peg.890.
- 7-methyl-octanoyl-ACP + H+ + Malonyl-[acyl-carrier protein] => 9-methyl-3-oxo-decanoyl-ACP + acyl carrier protein + CO2 in the cytosol. 7-methyl-octanoyl-ACPmalonyl-[acyl-carrier-protein] C-acyltransferase (decarboxylating) (EC 2.3.1.41), encoded by 585517.3.peg.896 and 585517.3.peg.900.
- 9-methyl-3-oxo-decanoyl-ACP + H+ + NADPH <=> 9-methyl-3-hydroxy-decanoyl-ACP + NADP+ in the cytosol. 9-methyl-3-oxo-decanoyl-ACPNADP+ oxidoreductase (EC 1.1.1.100), encoded by 585517.3.peg.897.
- 9-methyl-3-hydroxy-decanoyl-ACP => 9-methyl-trans-dec-2-enoyl-ACP + H2O in the cytosol. 9-methyl-3-hydroxy-decanoyl-ACP hydro-lyase (EC 4.2.1.59), encoded by 585517.3.peg.894 or 585517.3.peg.902.
- 9-methyl-trans-dec-2-enoyl-ACP + H+ + NADH => 9-methyl-decanoyl-ACP + NAD+ in the cytosol. 9-methyl-trans-dec-2-enoyl-ACPNAD+ oxidoreductase (A-specific) (EC 1.3.1.9), encoded by 585517.3.peg.890.
- 9-methyl-decanoyl-ACP + H+ + Malonyl-[acyl-carrier protein] => 11-methyl-3-oxo-dodecanoyl-ACP + acyl carrier protein + CO2 in the cytosol. 9-methyl-decanoyl-ACPmalonyl-[acyl-carrier-protein] C-acyltransferase (decarboxylating) (EC 2.3.1.41), encoded by 585517.3.peg.896 and 585517.3.peg.900.
- 11-methyl-3-oxo-dodecanoyl-ACP + H+ + NADPH <=> 11-methyl-3-hydroxy-dodecanoyl-ACP + NADP+ in the cytosol. 11-methyl-3-oxo-dodecanoyl-ACPNADP+ oxidoreductase (EC 1.1.1.100), encoded by 585517.3.peg.897.
- 11-methyl-3-hydroxy-dodecanoyl-ACP => 11-methyl-trans-dodec-2-enoyl-ACP + H2O in the cytosol. 11-methyl-3-hydroxy-dodecanoyl-ACP hydro-lyase (EC 4.2.1.59), encoded by 585517.3.peg.894 or 585517.3.peg.902.
- 11-methyl-trans-dodec-2-enoyl-ACP + H+ + NADH => 11-methyl-dodecanoyl-ACP + NAD+ in the cytosol. 11-methyl-trans-dodec-2-enoyl-ACPNAD+ oxidoreductase (A-specific) (EC 1.3.1.9), encoded by 585517.3.peg.890.
- 11-methyl-dodecanoyl-ACP + H+ + Malonyl-[acyl-carrier protein] => 13-methyl-3-oxo-tetra-decanoyl-ACP + acyl carrier protein + CO2 in the cytosol. 11-methyl-dodecanoyl-ACPmalonyl-[acyl-carrier-protein] C-acyltransferase (decarboxylating) (EC 2.3.1.41), encoded by 585517.3.peg.896 and 585517.3.peg.900.
- 13-methyl-3-oxo-tetra-decanoyl-ACP + H+ + NADPH <=> 13-methyl-3-hydroxy-tetra-decanoyl-ACP + NADP+ in the cytosol. 13-methyl-3-oxo-tetra-decanoyl-ACPNADP+ oxidoreductase (EC 1.1.1.100), encoded by 585517.3.peg.897.
- 13-methyl-3-hydroxy-tetra-decanoyl-ACP => 13-methyl-trans-tetra-dec-2-enoyl-ACP + H2O in the cytosol. 13-methyl-3-hydroxy-tetra-decanoyl-ACP hydro-lyase (EC 4.2.1.59), encoded by 585517.3.peg.894 or 585517.3.peg.902.
- 13-methyl-trans-tetra-dec-2-enoyl-ACP + H+ + NADH => 13-methyl-tetra-decanoyl-ACP + NAD+ in the cytosol. 13-methyl-trans-tetra-dec-2-enoyl-ACPNAD+ oxidoreductase (A-specific) (EC 1.3.1.9), encoded by 585517.3.peg.890.
- 13-methyl-tetra-decanoyl-ACP + H+ + Malonyl-[acyl-carrier protein] => 15-methyl-3-oxo-hexa-decanoyl-ACP + acyl carrier protein + CO2 in the cytosol. 13-methyl-tetra-decanoyl-ACPmalonyl-[acyl-carrier-protein] C-acyltransferase (decarboxylating) (EC 2.3.1.41), encoded by 585517.3.peg.896 and 585517.3.peg.900.
- 15-methyl-3-oxo-hexa-decanoyl-ACP + H+ + NADPH <=> 15-methyl-3-hydroxy-hexa-decanoyl-ACP + NADP+ in the cytosol. 15-methyl-3-oxo-hexa-decanoyl-ACPNADP+ oxidoreductase (EC 1.1.1.100), encoded by 585517.3.peg.897.
- 15-methyl-3-hydroxy-hexa-decanoyl-ACP => 15-methyl-trans-hexa-dec-2-enoyl-ACP + H2O in the cytosol. 15-methyl-3-hydroxy-hexa-decanoyl-ACP hydro-lyase (EC 4.2.1.59), encoded by 585517.3.peg.894 or 585517.3.peg.902.
- 15-methyl-trans-hexa-dec-2-enoyl-ACP + H+ + NADH => 15-methyl-hexa-decanoyl-ACP + NAD+ in the cytosol. 15-methyl-trans-hexa-dec-2-enoyl-ACPNAD+ oxidoreductase (A-specific) (EC 1.3.1.9), encoded by 585517.3.peg.890.
- 2-methylbutanoyl-ACP,2-methylbutyryl-ACP + H+ + Malonyl-[acyl-carrier protein] => 4-methyl-3-oxo-hexanoyl-ACP + acyl carrier protein + CO2 in the cytosol. 4-methyl-3-oxo-hexanoyl-ACPmalonyl-[acyl-carrier-protein] C-acyltransferase (decarboxylating) (EC 2.3.1.41), encoded by 585517.3.peg.896 and 585517.3.peg.900.
- 4-methyl-3-oxo-hexanoyl-ACP + H+ + NADPH <=> 4-methyl-3-hydroxy-hexanoyl-ACP + NADP+ in the cytosol. 4-methyl-3-oxo-hexanoyl-ACPNADP+ oxidoreductase (EC 1.1.1.100), encoded by 585517.3.peg.897.
- 4-methyl-3-hydroxy-hexanoyl-ACP => 4-methyl-trans-hex-2-enoyl-ACP + H2O in the cytosol. 4-methyl-3-hydroxy-hexanoyl-ACP hydro-lyase (EC 4.2.1.59), encoded by 585517.3.peg.894 or 585517.3.peg.902.
- 4-methyl-trans-hex-2-enoyl-ACP + H+ + NADH => 4-methyl-hexanoyl-ACP + NAD+ in the cytosol. 4-methyl-trans-hex-2-enoyl-ACPNAD+ oxidoreductase (A-specific) (EC 1.3.1.9), encoded by 585517.3.peg.890.
- 4-methyl-hexanoyl-ACP + H+ + Malonyl-[acyl-carrier protein] => 6-methyl-3-oxo-octanoyl-ACP + acyl carrier protein + CO2 in the cytosol. 4-methyl-hexanoyl-ACPmalonyl-[acyl-carrier-protein] C-acyltransferase (decarboxylating) (EC 2.3.1.41), encoded by 585517.3.peg.896 and 585517.3.peg.900.
- 6-methyl-3-oxo-octanoyl-ACP + H+ + NADPH <=> 6-methyl-3-hydroxy-octanoyl-ACP + NADP+ in the cytosol. 6-methyl-3-oxo-octanoyl-ACPNADP+ oxidoreductase (EC 1.1.1.100), encoded by 585517.3.peg.897.
- 6-methyl-3-hydroxy-octanoyl-ACP => 6-methyl-trans-oct-2-enoyl-ACP + H2O in the cytosol. 6-methyl-3-hydroxy-octanoyl-ACP hydro-lyase (EC 4.2.1.59), encoded by 585517.3.peg.894 or 585517.3.peg.902.
- 6-methyl-trans-oct-2-enoyl-ACP + H+ + NADH => 6-methyl-octanoyl-ACP + NAD+ in the cytosol. 6-methyl-trans-oct-2-enoyl-ACPNAD+ oxidoreductase (A-specific) (EC 1.3.1.9), encoded by 585517.3.peg.890.
- 6-methyl-octanoyl-ACP + H+ + Malonyl-[acyl-carrier protein] => 8-methyl-3-oxo-decanoyl-ACP + acyl carrier protein + CO2 in the cytosol. 6-methyl-octanoyl-ACPmalonyl-[acyl-carrier-protein] C-acyltransferase (decarboxylating) (EC 2.3.1.41), encoded by 585517.3.peg.896 and 585517.3.peg.900.
- 8-methyl-3-oxo-decanoyl-ACP + H+ + NADPH <=> 8-methyl-3-hydroxy-decanoyl-ACP + NADP+ in the cytosol. 8-methyl-3-oxo-decanoyl-ACPNADP+ oxidoreductase (EC 1.1.1.100), encoded by 585517.3.peg.897.
- 8-methyl-3-hydroxy-decanoyl-ACP => 8-methyl-trans-dec-2-enoyl-ACP + H2O in the cytosol. 8-methyl-3-hydroxy-decanoyl-ACP hydro-lyase (EC 4.2.1.59), encoded by 585517.3.peg.894 or 585517.3.peg.902.
- 8-methyl-trans-dec-2-enoyl-ACP + H+ + NADH => 8-methyl-decanoyl-ACP + NAD+ in the cytosol. 8-methyl-trans-dec-2-enoyl-ACPNAD+ oxidoreductase (A-specific) (EC 1.3.1.9), encoded by 585517.3.peg.890.
- 8-methyl-decanoyl-ACP + H+ + Malonyl-[acyl-carrier protein] => 10-methyl-3-oxo-dodecanoyl-ACP + acyl carrier protein + CO2 in the cytosol. 8-methyl-decanoyl-ACPmalonyl-[acyl-carrier-protein] C-acyltransferase (decarboxylating) (EC 2.3.1.41), encoded by 585517.3.peg.896 and 585517.3.peg.900.
- 10-methyl-3-oxo-dodecanoyl-ACP + H+ + NADPH <=> 10-methyl-3-hydroxy-dodecanoyl-ACP + NADP+ in the cytosol. 10-methyl-3-oxo-dodecanoyl-ACPNADP+ oxidoreductase (EC 1.1.1.100), encoded by 585517.3.peg.897.
- 10-methyl-3-hydroxy-dodecanoyl-ACP => 10-methyl-trans-dodec-2-enoyl-ACP + H2O in the cytosol. 10-methyl-3-hydroxy-dodecanoyl-ACP hydro-lyase (EC 4.2.1.59), encoded by 585517.3.peg.894 or 585517.3.peg.902.
- 10-methyl-trans-dodec-2-enoyl-ACP + H+ + NADH => 10-methyl-dodecanoyl-ACP + NAD+ in the cytosol. 10-methyl-trans-dodec-2-enoyl-ACPNAD+ oxidoreductase (A-specific) (EC 1.3.1.9), encoded by 585517.3.peg.890.
- 10-methyl-dodecanoyl-ACP + H+ + Malonyl-[acyl-carrier protein] => 12-methyl-3-oxo-tetra-decanoyl-ACP + acyl carrier protein + CO2 in the cytosol. 10-methyl-dodecanoyl-ACPmalonyl-[acyl-carrier-protein] C-acyltransferase (decarboxylating) (EC 2.3.1.41), encoded by 585517.3.peg.896 and 585517.3.peg.900.
- 12-methyl-3-oxo-tetra-decanoyl-ACP + H+ + NADPH <=> 12-methyl-3-hydroxy-tetra-decanoyl-ACP + NADP+ in the cytosol. 12-methyl-3-oxo-tetra-decanoyl-ACPNADP+ oxidoreductase (EC 1.1.1.100), encoded by 585517.3.peg.897.
- 12-methyl-3-hydroxy-tetra-decanoyl-ACP => 12-methyl-trans-tetra-dec-2-enoyl-ACP + H2O in the cytosol. 12-methyl-3-hydroxy-tetra-decanoyl-ACP hydro-lyase (EC 4.2.1.59), encoded by 585517.3.peg.894 or 585517.3.peg.902.
- 12-methyl-trans-tetra-dec-2-enoyl-ACP + H+ + NADH => 12-methyl-tetra-decanoyl-ACP + NAD+ in the cytosol. 12-methyl-trans-tetra-dec-2-enoyl-ACPNAD+ oxidoreductase (A-specific) (EC 1.3.1.9), encoded by 585517.3.peg.890.
- 12-methyl-tetra-decanoyl-ACP + H+ + Malonyl-[acyl-carrier protein] => 14-methyl-3-oxo-hexa-decanoyl-ACP + acyl carrier protein + CO2 in the cytosol. 12-methyl-tetra-decanoyl-ACPmalonyl-[acyl-carrier-protein] C-acyltransferase (decarboxylating) (EC 2.3.1.41), encoded by 585517.3.peg.896 and 585517.3.peg.900.
- 14-methyl-3-oxo-hexa-decanoyl-ACP + H+ + NADPH <=> 14-methyl-3-hydroxy-hexa-decanoyl-ACP + NADP+ in the cytosol. 14-methyl-3-oxo-hexa-decanoyl-ACPNADP+ oxidoreductase (EC 1.1.1.100), encoded by 585517.3.peg.897.
- 14-methyl-3-hydroxy-hexa-decanoyl-ACP => 14-methyl-trans-hexa-dec-2-enoyl-ACP + H2O in the cytosol. 14-methyl-3-hydroxy-hexa-decanoyl-ACP hydro-lyase (EC 4.2.1.59), encoded by 585517.3.peg.894 or 585517.3.peg.902.
- 14-methyl-trans-hexa-dec-2-enoyl-ACP + H+ + NADH => 14-methyl-hexa-decanoyl-ACP + NAD+ in the cytosol. 14-methyl-trans-hexa-dec-2-enoyl-ACPNAD+ oxidoreductase (A-specific) (EC 1.3.1.9), encoded by 585517.3.peg.890.
- 10-methyl-trans-undec-2-enoyl-ACP + H+ + NADH => 10-methyl-undecanoyl-ACP + NAD+ in the cytosol. 10-methyl-trans-undec-2-enoyl-ACPNAD+ oxidoreductase (A-specific) (EC 1.3.1.9), encoded by 585517.3.peg.890.
- 10-methyl-undecanoyl-ACP + H+ + Malonyl-[acyl-carrier protein] => 12-methyl-3-oxo-tridecanoyl-ACP + acyl carrier protein + CO2 in the cytosol. 10-methyl-undecanoyl-ACPmalonyl-[acyl-carrier-protein] C-acyltransferase (decarboxylating) (EC 2.3.1.41), encoded by 585517.3.peg.896 and 585517.3.peg.900.
- 12-methyl-3-oxo-tridecanoyl-ACP + H+ + NADPH <=> 12-methyl-3-hydroxy-tridecanoyl-ACP + NADP+ in the cytosol. 12-methyl-3-oxo-tridecanoyl-ACPNADP+ oxidoreductase (EC 1.1.1.100), encoded by 585517.3.peg.897.
- 12-methyl-trans-tridec-2-enoyl-ACP + H+ + NADH => 12-methyl-tridecanoyl-ACP + NAD+ in the cytosol. 12-methyl-trans-tridec-2-enoyl-ACPNAD+ oxidoreductase (A-specific) (EC 1.3.1.9), encoded by 585517.3.peg.890.
- 12-methyl-tridecanoyl-ACP + H+ + Malonyl-[acyl-carrier protein] => 14-methyl-3-oxo-pentadecanoyl-ACP + acyl carrier protein + CO2 in the cytosol. 12-methyl-tridecanoyl-ACPmalonyl-[acyl-carrier-protein] C-acyltransferase (decarboxylating) (EC 2.3.1.41), encoded by 585517.3.peg.896 and 585517.3.peg.900.
- 14-methyl-3-oxo-pentadecanoyl-ACP + H+ + NADPH <=> 14-methyl-3-hydroxy-pentadecanoyl-ACP + NADP+ in the cytosol. 14-methyl-3-oxo-pentadecanoyl-ACPNADP+ oxidoreductase (EC 1.1.1.100), encoded by 585517.3.peg.897.
- 14-methyl-trans-pentadec-2-enoyl-ACP + H+ + NADH => 14-methyl-pentadecanoyl-ACP + NAD+ in the cytosol. 14-methyl-trans-pentadec-2-enoyl-ACPNAD+ oxidoreductase (A-specific) (EC 1.3.1.9), encoded by 585517.3.peg.890.
- 4-methyl-trans-pent-2-enoyl-ACP + H+ + NADH => 4-methyl-pentanoyl-ACP + NAD+ in the cytosol. 4-methyl-trans-pent-2-enoyl-ACPNAD+ oxidoreductase (A-specific) (EC 1.3.1.9), encoded by 585517.3.peg.890.
- 4-methyl-pentanoyl-ACP + H+ + Malonyl-[acyl-carrier protein] => 6-methyl-3-oxo-heptanoyl-ACP + acyl carrier protein + CO2 in the cytosol. 4-methyl-pentanoyl-ACPmalonyl-[acyl-carrier-protein] C-acyltransferase (decarboxylating) (EC 2.3.1.41), encoded by 585517.3.peg.896 and 585517.3.peg.900.
- 6-methyl-3-oxo-heptanoyl-ACP + H+ + NADPH <=> 6-methyl-3-hydroxy-heptanoyl-ACP + NADP+ in the cytosol. 6-methyl-3-oxo-heptanoyl-ACPNADP+ oxidoreductase (EC 1.1.1.100), encoded by 585517.3.peg.897.
- 6-methyl-trans-hept-2-enoyl-ACP + H+ + NADH => 6-methyl-heptanoyl-ACP + NAD+ in the cytosol. 6-methyl-trans-hept-2-enoyl-ACPNAD+ oxidoreductase (A-specific) (EC 1.3.1.9), encoded by 585517.3.peg.890.
- 6-methyl-heptanoyl-ACP + H+ + Malonyl-[acyl-carrier protein] => 8-methyl-3-oxo-nonanoyl-ACP + acyl carrier protein + CO2 in the cytosol. 6-methyl-heptanoyl-ACPmalonyl-[acyl-carrier-protein] C-acyltransferase (decarboxylating) (EC 2.3.1.41), encoded by 585517.3.peg.896 and 585517.3.peg.900.
- 8-methyl-3-oxo-nonanoyl-ACP + H+ + NADPH <=> 8-methyl-3-hydroxy-nonanoyl-ACP + NADP+ in the cytosol. 8-methyl-3-oxo-nonanoyl-ACPNADP+ oxidoreductase (EC 1.1.1.100), encoded by 585517.3.peg.897.
- 8-methyl-trans-non-2-enoyl-ACP + H+ + NADH => 8-methyl-nonanoyl-ACP + NAD+ in the cytosol. 8-methyl-trans-non-2-enoyl-ACPNAD+ oxidoreductase (A-specific) (EC 1.3.1.9), encoded by 585517.3.peg.890.
- 8-methyl-nonanoyl-ACP + H+ + Malonyl-[acyl-carrier protein] => 10-methyl-3-oxo-undecanoyl-ACP + acyl carrier protein + CO2 in the cytosol. 8-methyl-nonanoyl-ACPmalonyl-[acyl-carrier-protein] C-acyltransferase (decarboxylating) (EC 2.3.1.41), encoded by 585517.3.peg.896 and 585517.3.peg.900.
- 10-methyl-3-oxo-undecanoyl-ACP + H+ + NADPH <=> 10-methyl-3-hydroxy-undecanoyl-ACP + NADP+ in the cytosol. 10-methyl-3-oxo-undecanoyl-ACPNADP+ oxidoreductase (EC 1.1.1.100), encoded by 585517.3.peg.897.

Genes: 585517.3.peg.894, 585517.3.peg.902, 585517.3.peg.897, 585517.3.peg.896, 585517.3.peg.900, 585517.3.peg.890